One subsystem of Lactobacillus johnsonii DPC 6026 (Tjmoutinho/Lactobacillus), a genome-scale metabolic model of Lactobacillus johnsonii DPC 6026: 5 reactions and 2 genes.
The model file names no subsystems; reactions are grouped by the subsystem or pathway that their identifiers have in BiGG, VMH, KEGG or MetaCyc, so a group may be only a fragment of its pathway.

1. D-erythrose 4-phosphate:NAD+ oxidoreductase, EC 1.2.1.72
   H2O + NAD + D-Erythrose4-phosphate → NADH + 2 H+ + 4-Phosphoerythronate  (cytosol)
   Genes: 909954_._3_._peg_._1343

2. ATP:pyridoxal 5'-phosphotransferase, EC 2.7.1.35
   ATP + Pyridoxal ⇌ ADP + Pyridoxal phosphate + H+  (cytosol)
   Genes: 909954_._3_._peg_._694

3. ATP:pyridoxine 5'-phosphotransferase, EC 2.7.1.-, 2.7.1.35
   ATP + Pyridoxol ⇌ ADP + H+ + Pyridoxine phosphate  (cytosol)
   Genes: 909954_._3_._peg_._694

4. ATP:pyridoxal 5'-phosphotransferase, EC 2.7.1.35
   ATP + PM ⇌ ADP + H+ + Pyridoxamine phosphate  (cytosol)
   Genes: 909954_._3_._peg_._694

5. Pyridoxal 5-phosphate synthase
   L-Glutamine + Glyceraldehyde3-phosphate + D-Ribulose5-phosphate → 3 H2O + Phosphate + Pyridoxal phosphate + L-Glutamate + H+  (cytosol)

Genes: 909954_._3_._peg_._1343, 909954_._3_._peg_._694

Subsystem: Vitamin B6 metabolism